Cardiolipin Biosynthesis CL(8:0/11:0/a-21:0/a-25:0) (SMP0228584)

Organism: Homo sapiens
Category: Metabolite Pathway / Metabolic

Description:
Cardiolipin (CL) is an important component of the inner mitochondrial membrane where it constitutes about 20% of the total lipid composition. It is essential for the optimal function of numerous enzymes that are involved in mitochondrial energy metabolism (Wikipedia). Cardiolipin biosynthesis occurs mainly in the mitochondria, but there also exists an alternative synthesis route for CDP-diacylglycerol that takes place in the endoplasmic reticulum. This second route may supplement this pathway. All membrane-localized enzymes are coloured dark green in the image. First, dihydroxyacetone phosphate (or glycerone phosphate) from glycolysis is used by the cytosolic enzyme glycerol-3-phosphate dehydrogenase [NAD(+)] to synthesize sn-glycerol 3-phosphate. Second, the mitochondrial outer membrane enzyme glycerol-3-phosphate acyltransferase esterifies an acyl-group to the sn-1 position of sn-glycerol 3-phosphate to form 1-acyl-sn-glycerol 3-phosphate (lysophosphatidic acid or LPA). Third, the enzyme 1-acyl-sn-glycerol-3-phosphate acyltransferase converts LPA into phosphatidic acid (PA or 1,2-diacyl-sn-glycerol 3-phosphate) by esterifying an acyl-group to the sn-2 position of the glycerol backbone. PA is then transferred to the inner mitochondrial membrane to continue cardiolipin synthesis. Fourth, magnesium-dependent phosphatidate cytidylyltransferase catalyzes the conversion of PA into CDP-diacylglycerol. Fifth, CDP-diacylglycerol--glycerol-3-phosphate 3-phosphatidyltransferase synthesizes phosphatidylglycerophosphate (PGP). Sixth, phosphatidylglycerophosphatase and protein-tyrosine phosphatase dephosphorylates PGP to form phosphatidylglycerol (PG). Last, cardiolipin synthase catalyzes the synthesis of cardiolipin by transferring a phosphatidyl group from a second CDP-diacylglycerol to PG. It requires a divalent metal cation cofactor.

Reactions among these elements:
1. Dihydroxyacetone phosphate + NADH => Glycerol 3-phosphate + NAD; catalysed by Glycerol-3-phosphate dehydrogenase [NAD(+)], cytoplasmic (GPD1)
2. Octanoyl-CoA + Glycerol 3-phosphate => Coenzyme A + LysoPA(8:0/0:0); catalysed by Glycerol-3-phosphate acyltransferase (GPAM)

Proteins:
Glycerol-3-phosphate dehydrogenase [NAD(+)], cytoplasmic (GPD1, P21695); 1-Acyl-sn-glycerol-3-phosphate acyltransferase epsilon (AGPAT5, Q9NUQ2); Phosphatidate cytidylyltransferase 2 (CDS2, O95674); CDP-diacylglycerol--glycerol-3-phosphate 3-phosphatidyltransferase, mitochondrial (PGS1, Q32NB8); Phosphatidylglycerophosphatase and protein-tyrosine phosphatase 1 (PTPMT1, Q8WUK0); Cardiolipin synthase (CRLS1, Q9UJA2); Glycerol-3-phosphate acyltransferase

Genes in the diagram:
GPAM

Metabolites:
CDP-DG(a-21:0/a-25:0); Coenzyme A; Cytidine monophosphate; Cytidine triphosphate; Dihydroxyacetone phosphate; Glycerol 3-phosphate; Hydrogen Ion; LysoPA(8:0/0:0); NAD; NADH; Octanoyl-CoA; PG(16:0/16:0); Phosphate; Pyrophosphate; Undecanoyl-CoA; Water

References:
PMID 16678169, PMID 21173190, PMID 22409430, PMID 18238778, PMID 24549054, PMID 7772607, PMID 14702039, PMID 17974005